One subsystem of The Consensus Genome-Scale Metabolic Model of Yeast (hongzhonglu/digital_cell_course), a genome-scale metabolic model of Saccharomyces cerevisiae S288C: 4 reactions and 5 genes.

reaction | equation | compartment | EC | gene rule | PMID
(R,R)-butanediol dehydrogenase | (R,R)-2,3-butanediol + NAD <-> (R)-acetoin + H+ + NADH | cytoplasm | 1.1.1.4 | BDH1 [YAL060W] | -
acetaldehyde condensation | 2 acetaldehyde -> (R)-acetoin | cytoplasm | 4.1.1.-, 4.1.1.1, 4.1.1.43, 4.1.1.74 | PDC6 [YGR087C] or PDC1 [YLR044C] or PDC5 [YLR134W] | 12902239
Acetoacetate:CoA ligase (AMP-forming) | ATP + CoA + acetoacetate -> acetoacetyl-CoA + AMP + diphosphate | cytoplasm | 6.2.1.16 | - | -
meso-2,3-butanediol dehydrogenase | NAD + meso-2,3-butanediol <-> H+ + NADH + acetoin | cytoplasm | 1.1.1.- | BDH2 [YAL061W] or BDH1 [YAL060W] | -

Subsystem: Butanoate metabolism